chlorogenic acid biosynthesis I in an organism or community that the file does not name
Subsystem of C_beijerinckii_791 (DriesClose/Validation-PaRMMoSaHN), a genome-scale metabolic model of an organism or community that the file does not name. It holds 3 reactions and 2 genes.

1. S-Adenosyl-L-methionine:caffeoyl-CoA 3-O-methyltransferase (rxn01426_c0), EC 2.1.1.104
   S-Adenosyl-L-methionine + Caffeoyl-CoA <-> H+ + S-Adenosyl-homocysteine + Feruloyl-CoA  (cytosol)
   Genes: HFBJIN_06280

2. S-adenosyl-L-methionine:caffeoyl-CoA 3-O-methyltransferase (rxn04432_c0), EC 2.1.1.104
   S-Adenosyl-L-methionine + 5-Hydroxyferuloyl-CoA <-> 2 H+ + S-Adenosyl-homocysteine + Sinapoyl-CoA  (cytosol)
   Genes: HFBJIN_06280

3. Ferulate:CoA ligase (AMP-forming) (rxn01571_c0), EC 6.2.1.34
   ATP + CoA + Ferulate -> PPi + H+ + AMP + Feruloyl-CoA  (cytosol)
   Genes: HFBJIN_10905